One subsystem of AGORA2 Bacillus thuringiensis serovar huazhongensis BGSC 4BD1, a genome-scale metabolic model of Bacillus thuringiensis serovar huazhongensis BGSC 4BD1, version 2.01: 11 reactions and 28 genes.

reaction | equation | compartment | EC | gene rule | PMID
L-alanine dehydrogenase | L-alanine + H2O + NAD+ -> H+ + NADH + Ammonium + Pyruvate | cytosol | 1.4.1.1 | 527030.3.1194.peg or 527030.3.6025.peg | -
Alanine Racemase | L-alanine <-> D-alanine | cytosol | 5.1.1.1 | 527030.3.3395.peg or 527030.3.5101.peg | -
D-alanine--D-alanine ligase (EC 6.3.2.4) | 2 D-alanine + ATP -> ADP + D-Alanyl-D-alanine + H+ + phosphate | cytosol | 6.3.2.4 | - | -
D-Amino acid dehydrogenase | D-alanine + FAD + H2O -> FADH2 + Ammonium + Pyruvate | cytosol | 1.4.99.1 | BTHUR0011_RS12870 | -
Argininosuccinate Lyase | N(omega)-(L-Arginino)succinate <-> L-arginine + Fumarate | cytosol | 4.3.2.1 | 527030.3.5001_26.peg or 527030.3.6018_26.peg or 527030.3.781_25.peg | -
Argininosuccinate Synthase | L-aspartate + ATP + L-citrulline -> AMP + N(omega)-(L-Arginino)succinate + H+ + Diphosphate | cytosol | 6.3.4.5 | 527030.3.6017_23.peg | -
Asparagine Synthase (Glutamine-Hydrolysing) | L-aspartate + ATP + L-glutamine + H2O -> AMP + L-asparagine + L-glutamate + H+ + Diphosphate | cytosol | 6.3.5.4 | 527030.3.2100_13.peg or 527030.3.2486_14.peg or 527030.3.3092_11.peg or 527030.3.3601_12.peg | -
L-Asparagine Amidohydrolase / Cyanoamino Acid Metabolism / Nitrogen Metabolism Ec:3.5.1.1 Ec:3.5.1.38 | L-asparagine + H2O -> L-aspartate + Ammonium | cytosol | 3.5.1.38 | 527030.3.2888_15.peg | -
asparagine synthetase | L-aspartate + ATP + Ammonium -> AMP + L-asparagine + H+ + Diphosphate | cytosol | 6.3.1.1 | 527030.3.3145.peg | -
L-aspartase | L-aspartate -> Fumarate + Ammonium | cytosol | 4.3.1.1 | BTHUR0011_RS08220 or BTHUR0011_RS02750 | -
Aspartate Transaminase | 2-Oxoglutarate + L-aspartate <-> L-glutamate + Oxaloacetate | cytosol | 2.6.1.1 | 527030.3.1515.peg or 527030.3.189.peg or 527030.3.1940.peg or 527030.3.2936.peg or 527030.3.3319.peg or 527030.3.3884.peg or 527030.3.3926.peg or 527030.3.3993.peg or 527030.3.4097.peg or 527030.3.4364.peg or 527030.3.5143.peg | -

Genes: 527030.3.1194.peg, 527030.3.6025.peg, 527030.3.3395.peg, 527030.3.5101.peg, 527030.3.5001_26.peg, 527030.3.6018_26.peg, 527030.3.781_25.peg, 527030.3.6017_23.peg, 527030.3.2100_13.peg, 527030.3.2486_14.peg, 527030.3.3092_11.peg, 527030.3.3601_12.peg, 527030.3.3145.peg, BTHUR0011_RS08220, BTHUR0011_RS02750, 527030.3.1515.peg, 527030.3.189.peg, 527030.3.1940.peg, 527030.3.2936.peg, 527030.3.3319.peg, 527030.3.3884.peg, 527030.3.3926.peg, 527030.3.3993.peg, 527030.3.4097.peg, 527030.3.4364.peg, 527030.3.5143.peg, BTHUR0011_RS12870, 527030.3.2888_15.peg

Subsystem: Alanine and aspartate metabolism